Path2Models BMID000000141542: Fructose and mannose metabolism
Organism: Brucella suis (strain ATCC 23445 / NCTC 10510)
19 reactions and 29 genes.
The model assigns no subsystems; reactions are grouped by the KEGG pathway of their KEGG reaction, so a group may be only a fragment of its pathway. Arrows are two-way because the pipeline did not curate directions.

- D-fructofuranose 1,6-bisphosphate(4-) ⇌ D-glyceraldehyde 3-phosphate + glycerone phosphate in the intracellular. D-fructose-1,6-bisphosphate D-glyceraldehyde-3-phosphate-lyase (glycerone-phosphate-forming) (EC 4.1.2.13), encoded by BSUIS_B0864 or MetaCyc_GJIC_2160_MONOMER or MetaCyc_GJIC_2867_MONOMER. KEGG R01068, R01070.
- glycerone phosphate ⇌ D-glyceraldehyde 3-phosphate in the intracellular. D-glyceraldehyde-3-phosphate aldose-ketose-isomerase (EC 5.3.1.1), encoded by BSUIS_A1186 or BSUIS_B0862 or MetaCyc_GJIC_2865_MONOMER or MetaCyc_GJIC_1177_MONOMER. KEGG R01015.
- D-glyceraldehyde + glycerone phosphate ⇌ D-fructofuranose 1-phosphate(2-) in the intracellular. D-Fructose 1-phosphate D-glyceraldehyde-3-phosphate-lyase (EC 4.1.2.13), encoded by BSUIS_B0864 or MetaCyc_GJIC_2160_MONOMER. KEGG R02568.
- (S)-lactaldehyde + glycerone phosphate ⇌ L-fuculose 1-phosphate(2-) in the intracellular. L-Fuculose-1-phosphate lactaldehyde-lyase (EC 4.1.2.17), encoded by BSUIS_B1105. KEGG R02262.
- H2O + D-fructofuranose 1,6-bisphosphate(4-) ⇌ beta-D-fructofuranose 6-phosphate(2-) + phosphate in the intracellular. D-Fructose-1,6-bisphosphate 1-phosphohydrolase (EC 3.1.3.11), encoded by BSUIS_A1322 or BSUIS_B0865 or MetaCyc_GJIC_2868_MONOMER or MetaCyc_GJIC_1313_MONOMER. KEGG R00762, R04780.
- H(+) + ADP + beta-D-fructofuranose 6-phosphate(2-) ⇌ beta-D-fructofuranose + ATP in the intracellular. ATP:D-fructose 6-phosphotransferase (EC 2.7.1.1, 2.7.1.4), encoded by BSUIS_A0120. KEGG R00760, R00867.
- alpha-D-glucose ⇌ beta-D-fructofuranose in the intracellular. alpha-D-Glucose aldose-ketose-isomerase (EC 5.3.1.5), encoded by BSUIS_A0576. KEGG R00878.
- H2O + beta-D-fructofuranose 2-phosphate(2-) ⇌ beta-D-fructofuranose + phosphate in the intracellular. D-Fructose 2-phosphate phosphatase (EC 3.1.3.-), encoded by BSUIS_A0899. KEGG R00872.
- beta-D-fructofuranose 6-phosphate(2-) ⇌ D-mannopyranose 6-phosphate(2-) in the intracellular. D-mannose-6-phosphate aldose-ketose-isomerase (EC 5.3.1.8), encoded by BSUIS_A0568 or MetaCyc_GJIC_2363_MONOMER or MetaCyc_GJIC_562_MONOMER. KEGG R00772, R01819.
- 2 H(+) + D-mannopyranose 6-phosphate(2-) + Protein histidine ⇌ D-mannopyranose + Protein N(pi)-phospho-L-histidine in the intracellular. Protein-N(pai)-phosphohistidine:sugar N(pai)-phosphotransferase (EC 2.7.1.69), encoded by BSUIS_A1936. KEGG R02630.
- H(+) + D-mannopyranose 6-phosphate(2-) + ADP ⇌ D-mannopyranose + ATP in the intracellular. ATP:D-mannose 6-phosphotransferase (EC 2.7.1.1, 2.7.1.7), encoded by BSUIS_A1936. KEGG R01326.
- alpha-D-mannose 1-phosphate(2-) ⇌ D-mannopyranose 6-phosphate(2-) in the intracellular. D-mannose 6-phosphate 1,6-phosphomutase (EC 5.4.2.8), encoded by BSUIS_A0566 or BSUIS_B0353 or MetaCyc_GJIC_561_MONOMER. KEGG R01818.
- H(+) + D-fructofuranose 1,6-bisphosphate(4-) + ADP ⇌ ATP + beta-D-fructofuranose 6-phosphate(2-) in the intracellular. ATP:D-fructose-6-phosphate 1-phosphotransferase (EC 2.7.1.11), encoded by BSUIS_A1322 or BSUIS_B0865. KEGG R00756, R04779.
- H(+) + D-fructofuranose 1,6-bisphosphate(4-) + phosphate ⇌ diphosphate(3-) + beta-D-fructofuranose 6-phosphate(2-) in the intracellular. diphosphate:D-fructose-6-phosphate 1-phosphotransferase (EC 2.7.1.90), encoded by BSUIS_A1322 or BSUIS_B0865. KEGG R00764, R02073.
- H(+) + GTP + alpha-D-mannose 1-phosphate(2-) ⇌ diphosphate(3-) + GDP-alpha-D-mannose in the intracellular. GTP:alpha-D-mannose-1-phosphate guanylyltransferase (EC 2.7.7.13), encoded by BSUIS_A0567 or BSUIS_B0352 or MetaCyc_GJIC_2363_MONOMER or MetaCyc_GJIC_562_MONOMER. KEGG R00885.
- H2O + GDP-4-dehydro-6-deoxy-alpha-D-mannose(2-) ⇌ GDP-alpha-D-mannose in the intracellular. GDP-mannose 4,6-hydro-lyase (GDP-4-dehydro-6-deoxy-D-mannose-forming) (EC 4.2.1.47), encoded by BSUIS_A0553 or BSUIS_B0422 or MetaCyc_GJIC_2432_MONOMER or MetaCyc_GJIC_548_MONOMER. KEGG R00888.
- H(+) + GDP-alpha-D-mannose + phosphate ⇌ H(+) + GDP(2-) + alpha-D-mannose 1-phosphate(2-) in the intracellular. GDP:D-mannose-1-phosphate guanylyltransferase (EC 2.7.7.22), encoded by BSUIS_A0567 or BSUIS_B0352 or MetaCyc_GJIC_2363_MONOMER or MetaCyc_GJIC_562_MONOMER. KEGG R00883.
- H(+) + GDP-4-dehydro-6-deoxy-alpha-D-mannose(2-) + NADPH ⇌ GDP-beta-L-fucose(2-) + NADP(+) in the intracellular. GDP-L-fucose:NADP+ 4-oxidoreductase (3,5-epimerizing) (EC 1.1.1.271), encoded by BSUIS_B0421. KEGG R05692.
- L-rhamnofuranose ⇌ L-rhamnopyranose in the intracellular. R02438, no gene assigned. KEGG R02438.